L-tyrosine biosynthesis II in an organism or community that the file does not name
Subsystem of gapseq_com (YunliEricHsieh/IMIC), a genome-scale metabolic model of an organism or community that the file does not name. It holds 3 reactions and 9 genes.
The model file names no subsystems; reactions are grouped by the subsystem or pathway that their identifiers have in BiGG, VMH, KEGG or MetaCyc, so a group may be only a fragment of its pathway.

- Chorismate-c0 → Prephenate-c0 in the c 8. Chorismate pyruvatemutase, encoded by HLX50_22350.
- Prephenate-c0 + L-Glutamate-c0 → 2-Oxoglutarate-c0 + Pretyrosine-c0 in the c 8. L-arogenate:2-oxoglutarate aminotransferase, encoded by HLX50_01035 or HLX50_03260 or HLX50_03455 or HLX50_14990 or HLX50_20295 or HLX50_22670 or HLX50_10105.
- 2-Oxoglutarate-c0 + Pretyrosine-c0 → Prephenate-c0 + L-Glutamate-c0 in the c 8. L-arogenate:2-oxoglutarate aminotransferase, encoded by HLX50_21335.

Genes: HLX50_22350, HLX50_21335, HLX50_01035, HLX50_03260, HLX50_03455, HLX50_14990, HLX50_20295, HLX50_22670, HLX50_10105